folate transformations I in an organism or community that the file does not name
Subsystem of ecoli (jotech/gapseq), a genome-scale metabolic model of an organism or community that the file does not name. It holds 10 reactions and 7 genes.

- Homocysteine + 5-Methyltetrahydrofolate -> L-Methionine + Tetrahydrofolate in the cytosol. 5-Methyltetrahydrofolate:L-homocysteine S-methyltransferase (EC 2.1.1.13), encoded by NP_418443.1. KEGG R00946; MetaNetX MNXR101481.
- ATP + Formate + Tetrahydrofolate -> Phosphate + ADP + 10-Formyltetrahydrofolate in the cytosol. Formate:tetrahydrofolate ligase (ADP-forming) (EC 6.3.4.3), no gene assigned. KEGG R00943; MetaNetX MNXR99672.
- H2O + 10-Formyltetrahydrofolate -> H+ + Formate + Tetrahydrofolate in the cytosol. 10-Formyltetrahydrofolate amidohydrolase (EC 3.5.1.10), encoded by NP_415748.1. KEGG R00944; MetaNetX MNXR99669.
- H2O + Glycine + 5-10-Methylenetetrahydrofolate <-> L-Serine + Tetrahydrofolate in the cytosol. 5,10-Methylenetetrahydrofolate:glycine hydroxymethyltransferase (EC 2.1.2.1), encoded by NP_417046.1. KEGG R00945; MetaNetX MNXR100142.
- L-Serine + H4MPT -> H2O + Glycine + 5,10-Methylenetetrahydromethanopterin in the cytosol. 5,10-methylenetetrahydromethanopterin:glycine hydroxymethyltransferase (EC 2.1.2.1), encoded by NP_417046.1. Closed in the default model.
- NAD + Glycine + Tetrahydrofolate -> CO2 + NH3 + NADH + 5-10-Methylenetetrahydrofolate in the cytosol. glycine synthase (EC 1.4.1.27), encoded by NP_417379.1. KEGG R01221; MetaNetX MNXR100330.
- NADP + 5-10-Methylenetetrahydrofolate <-> NADPH + 5-10-Methenyltetrahydrofolate in the cytosol. 5,10-methylenetetrahydrofolate:NADP+ oxidoreductase (EC 1.5.1.5), encoded by NP_415062.1. KEGG R01220; MetaNetX MNXR101749.
- H2O + 5-10-Methenyltetrahydrofolate <-> H+ + 10-Formyltetrahydrofolate in the cytosol. 5,10-Methenyltetrahydrofolate 5-hydrolase(decyclizing) (EC 3.5.4.9), encoded by NP_415062.1. KEGG R01655; MetaNetX MNXR101748.
- ATP + 5-Formyltetrahydrofolate -> Phosphate + ADP + 5-10-Methenyltetrahydrofolate in the cytosol. 5-Formyltetrahydrofolate cyclo-ligase (ADP-forming) (EC 6.3.3.2), encoded by NP_417387.3. KEGG R02301; MetaNetX MNXR99668.
- 5-Methyltetrahydropteroyltri-L-glutamate + Selenohomocysteine <-> Tetrahydropteroyltri-L-glutamate + Selenomethionine in the cytosol. 5-methyltetrahydropteroyltri-L-glutamate:L-selenohomocysteine Se-methyltransferase (EC 2.1.1.13), encoded by NP_418273.1 or NP_418443.1.

Genes: NP_415748.1, NP_417046.1, NP_418443.1, NP_415062.1, NP_417379.1, NP_417387.3, NP_418273.1